Transport, Outer Membrane in Achromobacter xylosoxidans
Subsystem of Achromobacter xylosoxidans GCA_001298795.1 (cristalzucsd/Achromobacter_xylosoxidans), a genome-scale metabolic model of Achromobacter xylosoxidans. It holds 27 reactions and 13 genes.
The model file names no subsystems; reactions are grouped by the subsystem or pathway that their identifiers have in BiGG, VMH, KEGG or MetaCyc, so a group may be only a fragment of its pathway.

reaction | equation | compartment | EC | gene rule | PMID
Inosine transport via diffusion (extracellular to periplasm) | Inosine [extracellular] <=> Inosine [periplasm] | several | - | G_CUJ46001__46__1 | -
Coprogen transport via ton system (extracellular) | H+ [periplasm] + Coprogen [extracellular] => H+ [cytoplasm] + Coprogen [periplasm] | several | - | G_CUI75361__46__1 and G_CUJ53000__46__1 | -
Ferric-dicitrate transport via ton system (extracellular) | H+ [periplasm] + Fe(III)dicitrate [extracellular] => H+ [cytoplasm] + Fe(III)dicitrate [periplasm] | several | - | G_CUI75361__46__1 | -
Fe-enterobactin transport via ton system (extracellular) | Fe-enterobactin [extracellular] + H+ [periplasm] => H+ [cytoplasm] + Fe-enterobactin [periplasm] | several | - | G_CUI53389__46__1 and G_CUI75361__46__1 and G_CUJ53000__46__1 | -
Fatty acid (dodecanoate) transport via facilitated irreversible diffusion (extracellular to periplasm) | Dodecanoate (n-C12:0) [extracellular] => Dodecanoate (n-C12:0) [periplasm] | several | - | G_CUI68055__46__1 | -
Tetradecanoate transport via facilitated irreversible diffusion (extracellular to periplasm) | Tetradecanoate (n-C14:0) [extracellular] => Tetradecanoate (n-C14:0) [periplasm] | several | - | G_CUI68055__46__1 | -
Hexadecanoate transport via facilitated irreversible diffusion (extracellular to periplasm) | Hexadecanoate (n-C16:0) [extracellular] => Hexadecanoate (n-C16:0) [periplasm] | several | - | G_CUI68055__46__1 | -
Octadecanoate transport via facilitated irreversible diffusion (extracellular to periplasm) | Octadecanoate (n-C18:0) [extracellular] => Octadecanoate (n-C18:0) [periplasm] | several | - | G_CUI68055__46__1 | -
Octadecenoate (n-C18:1) transport via facilitated irreversible diffusion (extracellular to periplasm) | Octadecenoate (n-C18:1) [extracellular] => Octadecenoate (n-C18:1) [periplasm] | several | - | G_CUI68055__46__1 | -
Tetradecenoate transport via facilitated irreversible diffusion (extracellular to periplasm) | Tetradecenoate (n-C14:1) [extracellular] => Tetradecenoate (n-C14:1) [periplasm] | several | - | G_CUI68055__46__1 | -
Hexadecenoate transport via facilitated irreversible diffusion (extracellular to periplasm) | Hexadecenoate (n-C16:1) [extracellular] => Hexadecenoate (n-C16:1) [periplasm] | several | - | G_CUI68055__46__1 | -
Ferric 2,3-dihydroxybenzoylserine transport via ton system (extracellular) | H+ [periplasm] + Ferric 2,3-dihydroxybenzoylserine [extracellular] => H+ [cytoplasm] + Ferric 2,3-dihydroxybenzoylserine [periplasm] | several | - | (G_CUJ23287__46__1 and G_CUJ53000__46__1) or (G_CUJ53000__46__1 and G_CUJ06817__46__1) | -
Chloramphenicol transport via TolC system | H+ [periplasm] + Chloramphenicol [periplasm] => H+ [cytoplasm] + Chloramphenicol [extracellular] | several | - | G_CUJ31700__46__1 and G_CUJ65568__46__1 and G_CUJ31678__46__1 | -
Fusidic acid transport via TolC system | Fusidic acid [periplasm] + H+ [periplasm] => H+ [cytoplasm] + Fusidic acid [extracellular] | several | - | G_CUJ31700__46__1 and G_CUJ65568__46__1 and G_CUJ31678__46__1 | -
Minocycline transport via TolC system | H+ [periplasm] + Minocycline [periplasm] => H+ [cytoplasm] + Minocycline [extracellular] | several | - | G_CUJ31700__46__1 and G_CUJ65568__46__1 and G_CUJ31678__46__1 | -
Doxorubicin transport via TolC system | H+ [periplasm] + Doxorubicin [periplasm] => H+ [cytoplasm] + Doxorubicin [extracellular] | several | - | G_CUJ31700__46__1 and G_CUJ65568__46__1 and G_CUJ31678__46__1 | -
Tetracycline transport via TolC system | H+ [periplasm] + Tetracycline [periplasm] => H+ [cytoplasm] + Tetracycline [extracellular] | several | - | G_CUJ31700__46__1 and G_CUJ65568__46__1 and G_CUJ31678__46__1 | -
Cob(1)alamin transport via ton system (extermal) | H+ [periplasm] + Cob(I)alamin [extracellular] => H+ [cytoplasm] + Cob(I)alamin [periplasm] | several | - | G_CUI75361__46__1 and G_CUJ53000__46__1 | -
Cobinamide transport via ton system (extermal) | H+ [periplasm] + Cobinamide [extracellular] => H+ [cytoplasm] + Cobinamide [periplasm] | several | - | G_CUI75361__46__1 and G_CUJ53000__46__1 | -
1-O-methyl-Beta-D-glucuronate via diffusion (extracellular) | 1-O-methyl-Beta-D-glucuronate [extracellular] <=> 1-O-methyl-Beta-D-glucuronate [periplasm] | several | - | - | -
Adenosylcobalimin transport via ton system (extermal) | Adenosylcobalamin [extracellular] + H+ [periplasm] => H+ [cytoplasm] + Adenosylcobalamin [periplasm] | several | - | G_CUI75361__46__1 and G_CUJ53000__46__1 | -
Glucose transport via diffusion (extracellular to periplasm) | D-Glucose [extracellular] <=> D-Glucose [periplasm] | several | - | - | -
Copper transport out via proton antiport | H+ [extracellular] + Cu+ [cytoplasm] => H+ [cytoplasm] + Cu+ [extracellular] | several | - | G_CUJ62753__46__1 and G_CUJ04013__46__1 and G_CUJ22647__46__1 | -
Rifampin transport via diffusion (extracellular to periplasm) | Rifampin [extracellular] <=> Rifampin [periplasm] | several | - | none (spontaneous) | -
Rifampin transport via TolC system | H+ [periplasm] + Rifampin [periplasm] => H+ [cytoplasm] + Rifampin [extracellular] | several | - | G_CUJ31700__46__1 and G_CUJ65568__46__1 and G_CUJ31678__46__1 | -
Novobiocin transport via TolC system | Novobiocin [periplasm] + H+ [periplasm] => Novobiocin [extracellular] + H+ [cytoplasm] | several | - | G_CUJ31700__46__1 and G_CUJ65568__46__1 and G_CUJ31678__46__1 | -
Novobiocin transport via diffusion (extracellular to periplasm) | Novobiocin [extracellular] <=> Novobiocin [periplasm] | several | - | none (spontaneous) | -